Butanoate metabolism in Homo sapiens
Subsystem of blankName (saracardoso/Metabolic_Models), a genome-scale metabolic model of Homo sapiens. It holds 7 reactions and 18 genes.

1. MAR01436, EC 6.2.1.16
   acetoacetate + ATP + CoA => acetoacetyl-CoA + AMP + PPi  (cytosol)
   Genes: AACS
   Evidence: PMID 4073493
   Rhea 16118, 16117; KEGG R01357; MetaNetX MNXR95136

2. MAR01434, EC 2.3.1.9
   acetoacetyl-CoA + CoA <=> 2 acetyl-CoA  (cytosol)
   Genes: ACAT2
   Evidence: PMID 10064897, 10806397, 1121274, 11330060, 15733928, 1679347, 16927236, 17236799, 1735445, 1979337, 3194209, 6131897, 6378901, 7911016, 8241273
   Rhea 21039, 21036; KEGG R00238; MetaNetX MNXR95194

3. MAR03163, EC 1.3.99.3
   butyryl-CoA + FAD => crotonyl-CoA + FADH2  (mitochondria)
   Genes: ACAD10 or ACADM or ACADS or ACAD8 or ACAD9 or ACADSB or ACAD11
   Evidence: PMID 13295225, 3597357
   KEGG R01175; MetaNetX MNXR95302 Closed in the default model.

4. MAR07709, EC 4.2.1.55
   (R)-3-hydroxybutanoyl-CoA <=> crotonyl-CoA + H2O  (mitochondria)
   Genes: ECHDC2
   KEGG R03027; MetaNetX MNXR107898, MNXR94890

5. MAR04461, EC 1.1.1.30
   (R)-3-hydroxybutanoate + NAD+ <=> acetoacetate + H+ + NADH  (mitochondria)
   Genes: BDH1 or BDH2
   Evidence: PMID 1639787, 3355176, 3705199, 475768, 719045, 7686368, 8608144, 8679568
   Rhea 20524, 20521; KEGG R01361; MetaNetX MNXR96232

6. MAR04604, EC 2.3.3.10
   acetoacetyl-CoA + acetyl-CoA + H2O => CoA + H+ + HMG-CoA  (peroxisome)
   Genes: HMGCS1
   Evidence: PMID 11087424, 11108725, 1358203, 7893153
   KEGG R01978; MetaNetX MNXR100660, MNXR107257

7. MAR05351, EC 1.1.1.27
   2-hydroxybutyrate + NAD+ <=> 2-oxobutyrate + H+ + NADH  (cytosol)
   Genes: LDHB or UEVLD or LDHC or LDHAL6A or LDHAL6B
   KEGG R01000; MetaNetX MNXR94796

Genes: ACAT2, AACS, ACAD10, ACADM, ACADS, ACAD8, ACAD9, ACADSB, ACAD11, BDH1, BDH2, HMGCS1, LDHB, UEVLD, LDHC, LDHAL6A, LDHAL6B, ECHDC2